# Carbon metabolism - Suicoccus acidiformans
KEGG pathway abae01200
Organism: Suicoccus acidiformans (Prokaryotes > Bacteria > Bacilli > Suicoccus)
Projected from a reference pathway through KEGG orthologs, so not all of it need apply to this organism.
Class: Pathway map

Carbon metabolism is the most basic aspect of life. This map presents an overall view of central carbon metabolism, where the number of carbons is shown for each compound denoted by a circle, excluding a cofactor (CoA, CoM, THF, or THMPT) that is replaced by an asterisk. The map contains carbon utilization pathways of glycolysis (map00010), pentose phosphate pathway (map00030), and citrate cycle (map00020), and six known carbon fixation pathways (map00710 and map00720) as well as some pathways of methane metabolism (map00680). The six carbon fixation pathways are: (1) reductive pentose phosphate cycle (Calvin cycle) in plants and cyanobacteria that perform oxygenic photosynthesis, (2) reductive citrate cycle in photosynthetic green sulfur bacteria and some chemolithoautotrophs, (3) 3-hydroxypropionate bi-cycle in photosynthetic green nonsulfur bacteria, two variants of 4-hydroxybutyrate pathways in Crenarchaeota called (4) hydroxypropionate-hydroxybutyrate cycle and (5) dicarboxylate-hydroxybutyrate cycle, and (6) reductive acetyl-CoA pathway in methanogenic bacteria.

## Glycolysis (Embden-Meyerhof pathway), glucose => pyruvate (module M00001, complete in this genome)
1) alpha-D-Glucose => alpha-D-Glucose 6-phosphate. ATP + alpha-D-Glucose <=> ADP + alpha-D-Glucose 6-phosphate (R01786, EC 2.7.1.2). Catalysed by glucokinase: CL176_07685.
2) alpha-D-Glucose 6-phosphate <=> D-Fructose 6-phosphate (R13199, EC 5.3.1.9). Catalysed by glucose-6-phosphate isomerase: CL176_03980.
3) D-Fructose 6-phosphate => D-Fructose 1,6-bisphosphate. ATP + D-Fructose 6-phosphate <=> ADP + D-Fructose 1,6-bisphosphate (R00756, EC 2.7.1.11). Catalysed by 6-phosphofructokinase 1: CL176_01835, pfkA (CL176_07525).
4) D-Fructose 1,6-bisphosphate <=> Glycerone phosphate + D-Glyceraldehyde 3-phosphate (R01068, EC 4.1.2.13). Catalysed by fructose-bisphosphate aldolase, class I: CL176_08665.
5) Glycerone phosphate <=> D-Glyceraldehyde 3-phosphate. D-Glyceraldehyde 3-phosphate <=> Glycerone phosphate (R01015, EC 5.3.1.1). Catalysed by triosephosphate isomerase (TIM): CL176_03480.
6) D-Glyceraldehyde 3-phosphate <=> 3-Phospho-D-glyceroyl phosphate. D-Glyceraldehyde 3-phosphate + Orthophosphate + NAD+ <=> 3-Phospho-D-glyceroyl phosphate + NADH + H+ (R01061, EC 1.2.1.12). Catalysed by glyceraldehyde 3-phosphate dehydrogenase (phosphorylating): gap (CL176_03470).
7) 3-Phospho-D-glyceroyl phosphate <=> 3-Phospho-D-glycerate. ATP + 3-Phospho-D-glycerate <=> ADP + 3-Phospho-D-glyceroyl phosphate (R01512, EC 2.7.2.3). Catalysed by phosphoglycerate kinase: pgk (CL176_03475).
8) 3-Phospho-D-glycerate <=> 2-Phospho-D-glycerate. 2-Phospho-D-glycerate <=> 3-Phospho-D-glycerate (R01518, EC 5.4.2.11, 5.4.2.12). Catalysed by 2,3-bisphosphoglycerate-dependent phosphoglycerate mutase: CL176_10975; 2,3-bisphosphoglycerate-independent phosphoglycerate mutase: CL176_03485.
9) 2-Phospho-D-glycerate <=> Phosphoenolpyruvate. 2-Phospho-D-glycerate <=> Phosphoenolpyruvate + H2O (R00658, EC 4.2.1.11). Catalysed by enolase 1/2/3: CL176_03490.
10) Phosphoenolpyruvate => Pyruvate. ATP + Pyruvate <=> ADP + Phosphoenolpyruvate (R00200, EC 2.7.1.40). Catalysed by pyruvate kinase: pyk (CL176_07520), CL176_08565.

## Pentose phosphate pathway, oxidative phase, glucose-6P => ribulose-5P (module M00006, complete in this genome)
1) beta-D-Glucose 6-phosphate => D-Glucono-1,5-lactone 6-phosphate. beta-D-Glucose 6-phosphate + NADP+ <=> D-Glucono-1,5-lactone 6-phosphate + NADPH + H+ (R02736, EC 1.1.1.363, 1.1.1.49). Catalysed by glucose-6-phosphate 1-dehydrogenase: CL176_07755. Alternatively: beta-D-Glucose 6-phosphate + NAD+ <=> D-Glucono-1,5-lactone 6-phosphate + NADH + H+ (R10907, EC 1.1.1.363). Catalysed by glucose-6-phosphate 1-dehydrogenase: CL176_07755.
2) D-Glucono-1,5-lactone 6-phosphate => 6-Phospho-D-gluconate. D-Glucono-1,5-lactone 6-phosphate + H2O <=> 6-Phospho-D-gluconate (R02035, EC 3.1.1.31). Catalysed by 6-phosphogluconolactonase: CL176_02610, CL176_08275.
3) 6-Phospho-D-gluconate => D-Ribulose 5-phosphate. 6-Phospho-D-gluconate + NADP+ <=> D-Ribulose 5-phosphate + CO2 + NADPH + H+ (R01528, EC 1.1.1.44). Catalysed by 6-phosphogluconate dehydrogenase: CL176_01995, CL176_07675. Alternatively: 6-Phospho-D-gluconate + NAD+ <=> D-Ribulose 5-phosphate + CO2 + NADH + H+ (R10221, EC 1.1.1.343). Catalysed by 6-phosphogluconate dehydrogenase: CL176_01995, CL176_07675.

## Citrate cycle, first carbon oxidation, oxaloacetate => 2-oxoglutarate (module M00010, complete in this genome)
1) Oxaloacetate + Acetyl-CoA <=> Citrate. Citrate + CoA <=> Acetyl-CoA + H2O + Oxaloacetate (R00351, EC 2.3.3.1). Catalysed by citrate synthase: CL176_02970.
2) Citrate => Isocitrate. Citrate <=> cis-Aconitate + H2O (R01325, EC 4.2.1.3). Catalysed by aconitate hydratase: acnA (CL176_02965). Then: Isocitrate <=> cis-Aconitate + H2O (R01900, EC 4.2.1.3). Catalysed by aconitate hydratase: acnA. Alternatively: Citrate <=> Isocitrate (R01324, EC 4.2.1.3). Catalysed by aconitate hydratase: acnA.
3) Isocitrate <=> 2-Oxoglutarate. Isocitrate + NAD+ <=> 2-Oxoglutarate + CO2 + NADH + H+ (R00709, EC 1.1.1.41). Catalysed by isocitrate dehydrogenase (NAD+): CL176_02975.

## Cysteine biosynthesis, serine => cysteine (module M00021, complete in this genome)
1) L-Serine => O-Acetyl-L-serine. L-Serine + Acetyl-CoA <=> O-Acetyl-L-serine + CoA (R00586, EC 2.3.1.30). Catalysed by serine O-acetyltransferase: CL176_11290.
2) O-Acetyl-L-serine + Hydrogen sulfide => L-Cysteine. O-Acetyl-L-serine + Hydrogen sulfide <=> L-Cysteine + Acetate (R00897, EC 2.5.1.47). Catalysed by cysteine synthase: cysK (CL176_11285).

## Phosphate acetyltransferase-acetate kinase pathway, acetyl-CoA => acetate (module M00579, complete in this genome)
1) Acetyl-CoA <=> Acetyl phosphate. Acetyl-CoA + Orthophosphate <=> CoA + Acetyl phosphate (R00230, EC 2.3.1.8). Catalysed by phosphate acetyltransferase: pta (CL176_08780), pta (CL176_10815).
2) Acetyl phosphate <=> Acetate. ATP + Acetate <=> ADP + Acetyl phosphate (R00315, EC 2.7.2.1). Catalysed by acetate kinase: CL176_04885.

## Pentose phosphate pathway (Pentose phosphate cycle) (module M00004, partly present)
1) beta-D-Glucose 6-phosphate => D-Glucono-1,5-lactone 6-phosphate. Reaction R02736 (CL176_07755), as in step 1 of module M00006. Alternatively: Reaction R10907 (CL176_07755), as in step 1 of module M00006.
2) D-Glucono-1,5-lactone 6-phosphate => 6-Phospho-D-gluconate. Reaction R02035 (CL176_02610, CL176_08275), as in step 2 of module M00006.
3) 6-Phospho-D-gluconate => D-Ribulose 5-phosphate. Reaction R01528 (CL176_01995, CL176_07675), as in step 3 of module M00006. Alternatively: Reaction R10221 (CL176_01995, CL176_07675), as in step 3 of module M00006.
4) D-Ribulose 5-phosphate <=> D-Xylulose 5-phosphate (R01529, EC 5.1.3.1). Catalysed by ribulose-phosphate 3-epimerase: CL176_06050.
5) From the product of step 3: D-Ribulose 5-phosphate <=> D-Ribose 5-phosphate. D-Ribose 5-phosphate <=> D-Ribulose 5-phosphate (R01056, EC 5.3.1.6). Catalysed by ribose 5-phosphate isomerase A: CL176_10750; ribose 5-phosphate isomerase B: rpiB (CL176_02015).
6) D-Ribose 5-phosphate + D-Xylulose 5-phosphate <=> Sedoheptulose 7-phosphate + D-Glyceraldehyde 3-phosphate. Sedoheptulose 7-phosphate + D-Glyceraldehyde 3-phosphate <=> D-Ribose 5-phosphate + D-Xylulose 5-phosphate (R01641, EC 2.2.1.1). Catalysed by transketolase: tkt (CL176_01840), tkt (CL176_02560).
7) Sedoheptulose 7-phosphate + D-Glyceraldehyde 3-phosphate <=> D-Erythrose 4-phosphate + D-Fructose 6-phosphate. Reaction R08575. No gene is listed for this step.
8) D-Erythrose 4-phosphate + D-Xylulose 5-phosphate <=> D-Fructose 6-phosphate + D-Glyceraldehyde 3-phosphate. D-Fructose 6-phosphate + D-Glyceraldehyde 3-phosphate <=> D-Erythrose 4-phosphate + D-Xylulose 5-phosphate (R01067, EC 2.2.1.1). Catalysed by transketolase: tkt.
9) D-Fructose 6-phosphate <=> alpha-D-Glucose 6-phosphate. Reaction R13199 (CL176_03980), as in step 2 of module M00001.
10) alpha-D-Glucose 6-phosphate <=> beta-D-Glucose 6-phosphate (R02739, EC 5.3.1.9). Catalysed by glucose-6-phosphate isomerase: CL176_03980.

## Semi-phosphorylative Entner-Doudoroff pathway, gluconate => glycerate-3P (module M00308, partly present)
1) D-Gluconic acid => 2-Dehydro-3-deoxy-D-gluconate. Reaction R01538. No gene is listed for this step.
2) 2-Dehydro-3-deoxy-D-gluconate => 2-Dehydro-3-deoxy-6-phospho-D-gluconate. ATP + 2-Dehydro-3-deoxy-D-gluconate <=> ADP + 2-Dehydro-3-deoxy-6-phospho-D-gluconate (R01541, EC 2.7.1.45). Catalysed by 2-dehydro-3-deoxygluconokinase: CL176_01935.
3) 2-Dehydro-3-deoxy-6-phospho-D-gluconate <=> D-Glyceraldehyde 3-phosphate + Pyruvate (R05605, EC 4.1.2.14). Catalysed by 2-dehydro-3-deoxyphosphogluconate aldolase / (4S)-4-hydroxy-2-oxoglutarate aldolase: CL176_01950.
4) D-Glyceraldehyde 3-phosphate <=> 3-Phospho-D-glyceroyl phosphate. Reaction R01061 (gap), as in step 6 of module M00001.
5) 3-Phospho-D-glyceroyl phosphate <=> 3-Phospho-D-glycerate. Reaction R01512 (pgk), as in step 7 of module M00001.

## Serine biosynthesis, glycerate-3P => serine (module M00020, partly present)
1) 3-Phospho-D-glycerate => 3-Phosphonooxypyruvate. 3-Phospho-D-glycerate + NAD+ <=> 3-Phosphonooxypyruvate + NADH + H+ (R01513, EC 1.1.1.95). Catalysed by D-3-phosphoglycerate dehydrogenase / 2-oxoglutarate reductase: CL176_10610.
2) 3-Phosphonooxypyruvate => O-Phospho-L-serine. O-Phospho-L-serine + 2-Oxoglutarate <=> 3-Phosphonooxypyruvate + L-Glutamate (R04173, EC 2.6.1.52). Catalysed by phosphoserine aminotransferase: CL176_10605.
3) O-Phospho-L-serine => L-Serine. Reaction R00582. No gene is listed for this step.

## Further reactions
- Acetyl-CoA => Malonyl-CoA. ATP + Acetyl-CoA + HCO3- <=> ADP + Orthophosphate + Malonyl-CoA (R00742, EC 6.4.1.2). Catalysed by acetyl-CoA carboxylase, biotin carboxylase subunit: accC (CL176_03690); acetyl-CoA carboxylase carboxyl transferase subunit alpha: CL176_03700; acetyl-CoA carboxylase carboxyl transferase subunit beta: CL176_03695; acetyl-CoA carboxylase biotin carboxyl carrier protein: accB (CL176_03680).
- Acetoacetyl-CoA <=> Acetyl-CoA. 2 Acetyl-CoA <=> CoA + Acetoacetyl-CoA (R00238, EC 2.3.1.9). Catalysed by acetyl-CoA C-acetyltransferase: CL176_01775.
- (R)-3-Hydroxybutanoyl-CoA <=> Crotonoyl-CoA. (R)-3-Hydroxybutanoyl-CoA <=> Crotonoyl-CoA + H2O (R03027, EC 4.2.1.55). Catalysed by 3-hydroxybutyryl-CoA dehydratase: CL176_11920.
- D-Erythrose 4-phosphate + Glycerone phosphate => Sedoheptulose 1,7-bisphosphate. Sedoheptulose 1,7-bisphosphate <=> Glycerone phosphate + D-Erythrose 4-phosphate (R01829, EC 4.1.2.13). Catalysed by fructose-bisphosphate aldolase, class I: CL176_08665.
- Pyruvate => Oxaloacetate. ATP + Pyruvate + HCO3- <=> ADP + Orthophosphate + Oxaloacetate (R00344, EC 6.4.1.1). Catalysed by pyruvate carboxylase: CL176_05870.
- Hydrogen peroxide => Oxygen. 2 Hydrogen peroxide <=> Oxygen + 2 H2O (R00009, EC 1.11.1.6). Catalysed by catalase: CL176_10090.
- Glycine => L-Serine. 5,10-Methylenetetrahydrofolate + Glycine + H2O <=> Tetrahydrofolate + L-Serine (R00945, EC 2.1.2.1). Catalysed by glycine hydroxymethyltransferase: glyA (CL176_09420).
- Glycine => Ammonia. Glycine + Tetrahydrofolate + NAD+ <=> 5,10-Methylenetetrahydrofolate + Ammonia + CO2 + NADH + H+ (R01221, EC 1.4.1.27). Catalysed by dihydrolipoyl dehydrogenase: lpdA (CL176_03720), lpdA (CL176_04925).
- Formate + Tetrahydrofolate => 10-Formyltetrahydrofolate. Tetrahydrofolate + Formate + ATP <=> ADP + Orthophosphate + 10-Formyltetrahydrofolate (R00943, EC 6.3.4.3). Catalysed by formate--tetrahydrofolate ligase: CL176_06025.
- 10-Formyltetrahydrofolate => 5,10-Methenyltetrahydrofolate. 5,10-Methenyltetrahydrofolate + H2O <=> 10-Formyltetrahydrofolate + H+ (R01655, EC 3.5.4.9). Catalysed by methylenetetrahydrofolate dehydrogenase (NADP+) / methenyltetrahydrofolate cyclohydrolase: CL176_05800.
- 5,10-Methenyltetrahydrofolate => 5,10-Methylenetetrahydrofolate. 5,10-Methylenetetrahydrofolate + NADP+ <=> 5,10-Methenyltetrahydrofolate + NADPH (R01220, EC 1.5.1.5). Catalysed by methylenetetrahydrofolate dehydrogenase (NADP+) / methenyltetrahydrofolate cyclohydrolase: CL176_05800.
- 3-Oxopropanoate => Acetyl-CoA. 3-Oxopropanoate + CoA + NAD+ <=> Acetyl-CoA + CO2 + NADH + H+ (R00705, EC 1.2.1.18, 1.2.1.27). Catalysed by malonate-semialdehyde dehydrogenase (acetylating) / methylmalonate-semialdehyde dehydrogenase: mmsA (CL176_02720).
- 3-Oxopropanoate => Acetyl-CoA. 3-Oxopropanoate + CoA + NADP+ <=> Acetyl-CoA + CO2 + NADPH + H+ (R00706, EC 1.2.1.18). Catalysed by malonate-semialdehyde dehydrogenase (acetylating) / methylmalonate-semialdehyde dehydrogenase: mmsA.
- Dihydrolipoylprotein => Lipoylprotein. Dihydrolipoylprotein + NAD+ <=> Lipoylprotein + NADH + H+ (R03815, EC 1.8.1.4). Catalysed by dihydrolipoyl dehydrogenase: lpdA.
- D-Ribose 5-phosphate <=> 5-Phospho-alpha-D-ribose 1-diphosphate. ATP + D-Ribose 5-phosphate <=> AMP + 5-Phospho-alpha-D-ribose 1-diphosphate (R01049, EC 2.7.6.1). Catalysed by ribose-phosphate pyrophosphokinase: CL176_02625, CL176_11605.
- (Z)-But-2-ene-1,2,3-tricarboxylate <=> (2S,3R)-3-Hydroxybutane-1,2,3-tricarboxylate. (2S,3R)-3-Hydroxybutane-1,2,3-tricarboxylate <=> (Z)-But-2-ene-1,2,3-tricarboxylate + H2O (R04425, EC 4.2.1.99). Catalysed by aconitate hydratase A / 2-methylisocitrate dehydratase: acnA.
- Pyruvate => Acetyl-CoA. Pyruvate + CoA + NAD+ <=> Acetyl-CoA + CO2 + NADH + H+ (R00209, EC 1.2.1.104). Catalysed by pyruvate dehydrogenase E1 component subunit alpha: pdhA (CL176_03705); pyruvate dehydrogenase E1 component subunit beta: CL176_03710; dihydrolipoyl dehydrogenase: lpdA; pyruvate dehydrogenase E2 component (dihydrolipoyllysine-residue acetyltransferase): CL176_03715, CL176_04940.
- Crotonoyl-CoA => Butanoyl-CoA. Butanoyl-CoA + NAD+ <=> Crotonoyl-CoA + NADH + H+ (R01171, EC 1.3.1.44). Catalysed by enoyl-[acyl-carrier protein] reductase / trans-2-enoyl-CoA reductase (NAD+): CL176_03095.
- 2-Oxoglutarate => Succinyl-CoA. 2-Oxoglutarate + CoA + NAD+ <=> Succinyl-CoA + CO2 + NADH + H+ (R08549, EC 1.2.1.105). Catalysed by dihydrolipoyl dehydrogenase: lpdA.
- alpha-D-Glucose 6-phosphate <=> beta-D-Fructose 6-phosphate (R02740, EC 5.3.1.9). Catalysed by glucose-6-phosphate isomerase: CL176_03980.
- L-Serine => Ammonia + Pyruvate. L-Serine <=> Pyruvate + Ammonia (R00220, EC 4.3.1.19). Catalysed by threonine dehydratase: CL176_08585.
- Ammonia => Carbamoyl phosphate. ATP + Ammonia + HCO3- <=> ADP + Carbamoyl phosphate + H2O (R00150, EC 2.7.2.2). Catalysed by carbamate kinase: arcC (CL176_01600), arcC (CL176_02830).

## Modules complete in this genome
- Cysteine biosynthesis, serine => cysteine (M00021)
- Citrate cycle, first carbon oxidation, oxaloacetate => 2-oxoglutarate (M00010)
- Glycolysis, core module involving three-carbon compounds (M00002)
- PRPP biosynthesis, ribose-5P => PRPP (M00005)
- Pentose phosphate pathway, oxidative phase, glucose-6P => ribulose-5P (M00006)
- Glycolysis (Embden-Meyerhof pathway), glucose => pyruvate (M00001)
- Phosphate acetyltransferase-acetate kinase pathway, acetyl-CoA => acetate (M00579)
- Pyruvate oxidation, pyruvate => acetyl-CoA (M00307)
